One subsystem of AGORA2 Staphylococcus aureus M0350, a genome-scale metabolic model of Staphylococcus aureus M0350, version 2.01: 22 reactions and 26 genes.

1. aldehyde dehydrogenase (aminoacetaldehyde, nad[c]), EC 1.2.1.3
   Aminoacetaldehyde + Water + Nicotinamide adenine dinucleotide <=> Glycine + 2 proton + Nicotinamide adenine dinucleotide - reduced  (cytosol)
   Genes: UGU_RS17690 or UGU_RS16830
   MetaNetX MNXR27865

2. acetoin dehydrogenase, EC 1.1.1.5
   (R)-Acetoin + Nicotinamide adenine dinucleotide => Diacetyl + proton + Nicotinamide adenine dinucleotide - reduced  (cytosol)
   Genes: UGU_RS07550
   MetaNetX MNXR15024

3. 2-Oxogluterate synthase, EC 1.2.4.2, 1.8.1.4, 2.3.1.61
   Carbon dioxide + Nicotinamide adenine dinucleotide - reduced + Succinyl-CoA => 2-Oxoglutarate + Coenzyme A + Nicotinamide adenine dinucleotide  (cytosol)
   Genes: UGU_RS13730 or UGU_RS13725
   MetaNetX MNXR595

4. alcohol dehydrogenase (glycerol), EC 1.1.1.1
   D-Glyceraldehyde + proton + Nicotinamide adenine dinucleotide - reduced <=> Glycerol + Nicotinamide adenine dinucleotide  (cytosol)
   Genes: UGU_RS07660 or UGU_RS09860
   MetaNetX MNXR68334

5. Dihydroxyacetone phosphotransferase, EC 2.7.1.121
   glycerone + Phosphoenolpyruvate => Dihydroxyacetone phosphate + Pyruvate  (cytosol)
   Genes: UGU_RS10080 or UGU_RS10080 or UGU_RS10075 or UGU_RS10070
   MetaNetX MNXR1539

6. D-Lactate Dehydrogenase, EC 1.1.1.28
   D-lactate + Nicotinamide adenine dinucleotide <=> proton + Nicotinamide adenine dinucleotide - reduced + Pyruvate  (cytosol)
   Genes: UGU_RS06045 or UGU_RS06225
   Rhea 16372; KEGG R00704; MetaNetX MNXR101037

7. pyruvate formate lyase, EC 2.3.1.54
   Coenzyme A + Pyruvate => Acetyl-CoA + Formate  (cytosol)
   Genes: UGU_RS08040 or UGU_RS08045
   MetaNetX MNXR4175

8. acetaldehyde dehydrogenase (acetylating), EC 1.2.1.10
   Acetaldehyde + Coenzyme A + Nicotinamide adenine dinucleotide <=> Acetyl-CoA + proton + Nicotinamide adenine dinucleotide - reduced  (cytosol)
   Genes: UGU_RS07660
   MetaNetX MNXR353

9. Acetyl-CoA:carbon-dioxide ligase (ADP-forming), EC 6.4.1.2
   Acetyl-CoA + Carboxybiotin-carboxyl-carrier protein => Holocarboxylase (biotin covalent bound to Lys residue of apoC) + Malonyl-CoA  (cytosol)
   Genes: UGU_RS15420 and UGU_RS15415
   MetaNetX MNXR48676

10. phosphotransacetylase, EC 2.3.1.8
   Acetyl-CoA + hydrogenphosphate <=> Acetyl phosphate + Coenzyme A  (cytosol)
   Genes: UGU_RS09775
   MetaNetX MNXR4502

11. acetate kinase, EC 2.7.2.1
   Acetate + ATP <=> Acetyl phosphate + ADP  (cytosol)
   Genes: UGU_RS15470
   MetaNetX MNXR390

12. acylphosphatase (2), EC 3.6.1.7
   Acetyl phosphate + Water => Acetate + proton + hydrogenphosphate  (cytosol)
   Genes: UGU_RS13685
   MetaNetX MNXR461

13. pyruvate oxidase, EC 1.2.2.2
   Water + Pyruvate + Ubiquinone-8 => Acetate + Carbon dioxide + Ubiquinol-8  (cytosol)
   Genes: UGU_RS06125 or UGU_RS06125
   MetaNetX MNXR55841

14. pyruvate decarboxylase, EC 4.1.1.1
   proton + Pyruvate => Acetaldehyde + Carbon dioxide  (cytosol)
   Genes: UGU_RS07855
   MetaNetX MNXR4550

15. Hydroxyacylglutathione Hydrolase, EC 3.1.2.6
   Water + (R)-S-lactoylglutathionate(1-) => Reduced glutathione + proton + D-lactate  (cytosol)
   Genes: UGU_RS14680
   Rhea 25248; KEGG R01736; MetaNetX MNXR100353

16. D-Lactate dehydrogenase irreversible, EC 1.1.2.4, 1.1.2.5
   2 Ferricytochrome c + D-lactate => 2 Ferrocytochrome C + 2 proton + Pyruvate  (cytosol)
   Genes: UGU_RS06045 or UGU_RS06225
   MetaNetX MNXR68632

17. D-lactate dehydrogenase, EC 1.1.2.4
   D-lactate + Ubiquinone-8 => Pyruvate + Ubiquinol-8  (cytosol)
   Genes: UGU_RS06225 or UGU_RS06045
   MetaNetX MNXR69308

18. Lactaldehyde Dehydrogenase, EC 1.2.1.22
   Water + (S)-lactaldehyde + Nicotinamide adenine dinucleotide => 2 proton + L-lactate + Nicotinamide adenine dinucleotide - reduced  (cytosol)
   Genes: UGU_RS07755
   Rhea 14280; KEGG R01446; MetaNetX MNXR101018

19. L-Lactate dehydrogenase, irreversible
   2 Ferricytochrome c + L-lactate => 2 Ferrocytochrome C + 2 proton + Pyruvate  (cytosol)
   Genes: UGU_RS06435 or UGU_RS08115

20. L-Lactate dehydrogenase (ubiquinone), EC 1.1.2.3
   L-lactate + Ubiquinone-8 => Pyruvate + Ubiquinol-8  (cytosol)
   Genes: UGU_RS08115 or UGU_RS06435
   MetaNetX MNXR55668

21. L-Lactate dehydrogenase (menaquinone), EC 1.1.2.3
   L-lactate + Menaquinone 8 => Menaquinol 8 + Pyruvate  (cytosol)
   Genes: UGU_RS06435 or UGU_RS08115
   MetaNetX MNXR69304

22. Malic Enzyme (NADP), EC 1.1.1.40
   L-malate + Nicotinamide adenine dinucleotide phosphate => Carbon dioxide + Nicotinamide adenine dinucleotide phosphate - reduced + Pyruvate  (cytosol)
   Genes: UGU_RS15425
   Rhea 18256; KEGG R00216; MetaNetX MNXR101443

Subsystem: Pyruvate metabolism